One subsystem of AGORA2 Gordonia terrae C 6, a genome-scale metabolic model of Gordonia terrae C 6, version 2.01: 10 reactions and 10 genes.
Reactions are grouped by the subsystem they have in other AGORA2 strains.

- cytosine + H2O + H+ → Ammonium + uracil in the cytoplasm. Cytosine Deaminase (EC 3.5.4.1), encoded by g.31992.CDS.3335 or g.31992.CDS.2216.
- Cytidine + H2O + H+ → Ammonium + Uridine in the cytoplasm. Cytidine Deaminase (EC 3.5.4.5), encoded by g.31992.CDS.1696 or g.31992.CDS.1731.
- dCTP + 2 H2O → dUMP + Ammonium + Diphosphate in the cytoplasm. dCTP aminohydrolase (dUMP-forming), encoded by g.31992.CDS.1696.
- Deoxycytidine + H2O + H+ → Deoxyuridine + Ammonium in the cytoplasm. Deoxycytidine Deaminase (EC 3.5.4.5), encoded by g.31992.CDS.1696 or g.31992.CDS.1731.
- 5,6-dihydrouracil + H2O → N-carbamoyl-beta-alaninate + H+ in the cytoplasm. Dihydropyrimidinase (5, 6-Dihydrouracil) (EC 3.5.2.2), encoded by g.31992.CDS.2090 or g.31992.CDS.2406.
- 5,6-dihydrothymine + H2O → 3-Ureidoisobutyrate + H+ in the cytoplasm. Dihydropyrimidinase (Dihydrothymine) (EC 3.5.2.2), encoded by g.31992.CDS.2406 or g.31992.CDS.2090.
- dUTP + H2O → dUMP + H+ + Diphosphate in the cytoplasm. DUTP Diphosphatase (EC 3.6.1.-, 3.6.1.23, 3.6.1.9), encoded by g.31992.CDS.376 or g.31992.CDS.685.
- 5-Methylcytosine + H2O + H+ → Ammonium + Thymine in the cytoplasm. 5-Methylcytosine aminohydrolase (EC 3.5.4.1), encoded by g.31992.CDS.2216 or g.31992.CDS.3335.
- phosphate + Thymidine ⇌ 2-Deoxy-D-ribose 1-phosphate + Thymine in the cytoplasm. Thymidine Phosphorylase (EC 2.4.2.2, 2.4.2.4), encoded by g.31992.CDS.1983.
- H2O + P1,P4-Bis(5-uridyl) tetraphosphate; UppppU ⇌ 2 H+ + UMP + UTP in the cytoplasm. P1,P4-Bis(5-nucleosyl)-tetraphosphate nucleotidohydrolase (EC 3.6.1.17), encoded by g.31992.CDS.1050.

Genes: g.31992.CDS.3335, g.31992.CDS.2216, g.31992.CDS.1696, g.31992.CDS.1731, g.31992.CDS.2090, g.31992.CDS.2406, g.31992.CDS.376, g.31992.CDS.685, g.31992.CDS.1983, g.31992.CDS.1050

Subsystem: Pyrimidine catabolism